One subsystem of Pelagibacter_ubique_HTCC1062_SEED_model (yw595/SEED), a genome-scale metabolic model of Candidatus Pelagibacter ubique HTCC1062: 8 reactions and 9 genes.

1. 5-Amino-2-oxopentanoate:2-oxoglutarate aminotransferase, EC 2.6.1.9
   2-Oxoglutarate + L-histidinol-phosphate <=> L-Glutamate + imidazole acetol-phosphate  (cytosol)
   Genes: peg.1116

2. L-Histidinol:NAD+ oxidoreductase, EC 1.1.1.23
   NAD + L-Histidinol <=> NADH + H+ + L-Histidinal  (cytosol)
   Genes: peg.731

3. L-Histidinal:NAD+ oxidoreductase, EC 1.1.1.23
   H2O + NAD + L-Histidinal <=> NADH + 2 H+ + L-Histidine  (cytosol)
   Genes: peg.731

4. 1-(5-Phospho-D-ribosyl)-ATP:pyrophosphate phosphoribosyl-transferase, EC 2.4.2.17
   ATP + PRPP => PPi + Phosphoribosyl-ATP  (cytosol)
   Genes: peg.790 and peg.872

5. Phosphoribosyl-ATP pyrophosphohydrolase, EC 3.6.1.31
   H2O + Phosphoribosyl-ATP => PPi + Phosphoribosyl-AMP  (cytosol)
   Genes: peg.202 and peg.286

6. 1-(5-phospho-D-ribosyl)-AMP 1,6-hydrolase, EC 3.5.4.19
   H2O + Phosphoribosyl-AMP <=> phosphoribosylformiminoaicar-phosphate  (cytosol)
   Genes: peg.202 and peg.286

7. Imidazole-glycerol-3-phosphate synthase, EC 2.4.2.-, 4.1.3.-, 4.3.2.10
   L-Glutamine + phosphoribulosylformimino-AICAR-phosphate => L-Glutamate + H+ + D-erythro-imidazol-glycerol-phosphate + AICAR  (cytosol)
   Genes: peg.203 and peg.205

8. D-erythro-1-(Imidazol-4-yl)glycerol 3-phosphate hydro-lyase, EC 4.2.1.19
   D-erythro-imidazol-glycerol-phosphate => H2O + imidazole acetol-phosphate  (cytosol)
   Genes: peg.206

Genes: peg.1116, peg.731, peg.790, peg.872, peg.202, peg.286, peg.206, peg.203, peg.205

Subsystem: Histidine Biosynthesis